Streptomycin biosynthesis in Erysipelothrix rhusiopathiae SY1027
Subsystem of Erysipelothrix_rhusiopathiae_SY1027_SEED_model (LuisSoares/MMinte), a genome-scale metabolic model of Erysipelothrix rhusiopathiae SY1027. It holds 3 reactions and 5 genes.
The model file names no subsystems; reactions are grouped by the subsystem or pathway that their identifiers have in BiGG, VMH, KEGG or MetaCyc, so a group may be only a fragment of its pathway.

- H2O + Inositol 3-phosphate → Phosphate + L-Inositol in the cytosol_0. 1D myo Inositol 3 phosphate phosphohydrolase (EC 3.1.3.25), encoded by fig|1313290.3.peg.1540 or fig|1313290.3.peg.1541.
- ATP + Streptomycin ⇌ ADP + Streptomycin 6-phosphate in the cytosol_0. ATP:streptomycin 6-phosphotransferase (EC 2.7.1.72), encoded by fig|1313290.3.peg.10.
- ATP + D-Glucose ⇌ ADP + H+ + D-glucose-6-phosphate in the cytosol_0. ATP:D-glucose 6-phosphotransferase (EC 2.7.1.1, 2.7.1.2), encoded by RefSeq.1313290.3.CP005079.CDS.572776.573690.rev or RefSeq.1313290.3.CP005079.CDS.1582831.1583724.fwd.

Genes: fig|1313290.3.peg.1540, fig|1313290.3.peg.1541, fig|1313290.3.peg.10, RefSeq.1313290.3.CP005079.CDS.572776.573690.rev, RefSeq.1313290.3.CP005079.CDS.1582831.1583724.fwd